A KEGG organism pathway
Organism: Streptomyces sp. WP-1 (Prokaryotes > Bacteria > Actinomycetota > Streptomyces)
Genes are placed on KEGG's reference pathway by orthology. The organism may not use every step.
Only part of this genome's gene assignments is listed here.

[Reactions]
* L-Methionine => S-Adenosyl-L-methionine. Orthophosphate + Diphosphate + S-Adenosyl-L-methionine <=> ATP + L-Methionine + H2O (R00177, EC 2.5.1.6). Catalysed by S-adenosylmethionine synthetase: metK (QHG49_11975), metK (QHG49_28830).

This pathway is Biosynthesis of various plant secondary metabolites - Streptomyces sp. WP-1.
KEGG pathway strw00999
Class: Metabolism > Biosynthesis of other secondary metabolites
